# Cardiolipin Biosynthesis CL(18:1(9Z)/20:4(5Z,8Z,11Z,14Z)/18:2(9Z,12Z)/16:0) (SMP0293050)

Organism: Mus musculus
Category: Metabolite Pathway / Metabolic

## Summary
Cardiolipin (CL) is an important component of the inner mitochondrial membrane where it constitutes about 20% of the total lipid composition. It is essential for the optimal function of numerous enzymes that are involved in mitochondrial energy metabolism (Wikipedia). Cardiolipin biosynthesis occurs mainly in the mitochondria, but there also exists an alternative synthesis route for CDP-diacylglycerol that takes place in the endoplasmic reticulum. This second route may supplement this pathway. All membrane-localized enzymes are coloured dark green in the image. First, dihydroxyacetone phosphate (or glycerone phosphate) from glycolysis is used by the cytosolic enzyme glycerol-3-phosphate dehydrogenase [NAD(+)] to synthesize sn-glycerol 3-phosphate. Second, the mitochondrial outer membrane enzyme glycerol-3-phosphate acyltransferase esterifies an acyl-group to the sn-1 position of sn-glycerol 3-phosphate to form 1-acyl-sn-glycerol 3-phosphate (lysophosphatidic acid or LPA). Third, the enzyme 1-acyl-sn-glycerol-3-phosphate acyltransferase converts LPA into phosphatidic acid (PA or 1,2-diacyl-sn-glycerol 3-phosphate) by esterifying an acyl-group to the sn-2 position of the glycerol backbone. PA is then transferred to the inner mitochondrial membrane to continue cardiolipin synthesis. Fourth, magnesium-dependent phosphatidate cytidylyltransferase catalyzes the conversion of PA into CDP-diacylglycerol. Fifth, CDP-diacylglycerol--glycerol-3-phosphate 3-phosphatidyltransferase synthesizes phosphatidylglycerophosphate (PGP). Sixth, phosphatidylglycerophosphatase and protein-tyrosine phosphatase dephosphorylates PGP to form phosphatidylglycerol (PG). Last, cardiolipin synthase catalyzes the synthesis of cardiolipin by transferring a phosphatidyl group from a second CDP-diacylglycerol to PG. It requires a divalent metal cation cofactor.

## Reactions among these elements
1. Dihydroxyacetone phosphate + NADH => Glycerol 3-phosphate + NAD; catalyst: Glycerol-3-phosphate dehydrogenase [NAD(+)], cytoplasmic (Gpd1)
2. Oleoyl-CoA + Glycerol 3-phosphate => Coenzyme A + LysoPA(18:1(9Z)/0:0); catalyst: Glycerol-3-phosphate acyltransferase (Gpam), glycerol-3-phosphate acyltransferase
3. LysoPA(18:1(9Z)/0:0) + Arachidonyl-CoA => PA(18:1(9Z)/20:4(5Z,8Z,11Z,14Z)) + Coenzyme A; catalyst: 1-Acyl-sn-glycerol-3-phosphate acyltransferase epsilon (Agpat5)
4. Cytidine triphosphate + PA(18:1(9Z)/20:4(5Z,8Z,11Z,14Z)) => Pyrophosphate + CDP-DG(18:1(9Z)/20:4(5Z,8Z,11Z,14Z)); catalyst: Phosphatidate cytidylyltransferase 2 (Cds2)
5. CDP-DG(18:1(9Z)/20:4(5Z,8Z,11Z,14Z)) + Glycerol 3-phosphate => PGP(18:1(9Z)/20:4(5Z,8Z,11Z,14Z)) + Cytidine monophosphate; catalyst: CDP-diacylglycerol--glycerol-3-phosphate 3-phosphatidyltransferase, mitochondrial (Pgs1)

## Proteins
Glycerol-3-phosphate dehydrogenase [NAD(+)], cytoplasmic (Gpd1, P13707); Glycerol-3-phosphate dehydrogenase [NAD(+)], cytoplasmic (Gpd1, Q5DTS5); 1-Acyl-sn-glycerol-3-phosphate acyltransferase epsilon (Agpat5, Q9D1E8); 1-acyl-sn-glycerol-3-phosphate acyltransferase epsilon (Agpat5, Q8CGN6); Phosphatidate cytidylyltransferase 2 (Cds2, Q99L43); Phosphatidate cytidylyltransferase 2 (Cds2, Q6NSU1); CDP-diacylglycerol--glycerol-3-phosphate 3-phosphatidyltransferase, mitochondrial (Pgs1, Q8BHF7); CDP-diacylglycerol--glycerol-3-phosphate 3-phosphatidyltransferase, mitochondrial (Pgs1, Q8R4R7); Phosphatidylglycerophosphatase and protein-tyrosine phosphatase 1 (Ptpmt1, Q66GT5); Phosphatidylglycerophosphatase and protein-tyrosine phosphatase 1 (Ptpmt1, Q9D622); Glycerol-3-phosphate acyltransferase; Cardiolipin synthase

## Genes in the diagram
Gpam, Crls1

## Metabolites
Arachidonyl-CoA; CDP-DG(18:1(9Z)/20:4(5Z,8Z,11Z,14Z)); CDP-DG(18:2(9Z,12Z)/16:0); Coenzyme A; Cytidine monophosphate; Cytidine triphosphate; Dihydroxyacetone phosphate; Glycerol 3-phosphate; Hydrogen Ion; LysoPA(18:1(9Z)/0:0); NAD; NADH; Oleoyl-CoA; PA(18:1(9Z)/20:4(5Z,8Z,11Z,14Z)); PG(16:0/16:0); PGP(18:1(9Z)/20:4(5Z,8Z,11Z,14Z)); Phosphate; Pyrophosphate; Water

## References
PMID 3027100, PMID 3755721, PMID 3015943, PMID 1721057, PMID 16682971, PMID 16141072